Cardiolipin Biosynthesis CL(i-13:0/i-18:0/i-22:0/i-21:0) (SMP0059157, PW060096)

Organism: Homo sapiens
Category: Disease

Description:
Cardiolipin (CL) is an important component of the inner mitochondrial membrane where it constitutes about 20% of the total lipid composition. It is essential for the optimal function of numerous enzymes that are involved in mitochondrial energy metabolism. (Wikipedia) Cardiolipin biosynthesis occurs mainly in the mitochondria, but there also exists an alternative synthesis route for CDP-diacylglycerol that takes place in the endoplasmic reticulum. This second route may supplement this pathway. All membrane-localized enzymes are coloured dark green in the image. First, dihydroxyacetone phosphate (or glycerone phosphate) from glycolysis is used by the cytosolic enzyme glycerol-3-phosphate dehydrogenase [NAD(+)] to synthesize sn-glycerol 3-phosphate. Second, the mitochondrial outer membrane enzyme glycerol-3-phosphate acyltransferase esterifies an acyl-group to the sn-1 position of sn-glycerol 3-phosphate to form 1-acyl-sn-glycerol 3-phosphate (lysophosphatidic acid or LPA). Third, the enzyme 1-acyl-sn-glycerol-3-phosphate acyltransferase converts LPA into phosphatidic acid (PA or 1,2-diacyl-sn-glycerol 3-phosphate) by esterifying an acyl-group to the sn-2 position of the glycerol backbone. PA is then transferred to the inner mitochondrial membrane to continue cardiolipin synthesis. Fourth, magnesium-dependent phosphatidate cytidylyltransferase catalyzes the conversion of PA into CDP-diacylglycerol. Fifth, CDP-diacylglycerol--glycerol-3-phosphate 3-phosphatidyltransferase synthesizes phosphatidylglycerophosphate (PGP). Sixth, phosphatidylglycerophosphatase and protein-tyrosine phosphatase dephosphorylates PGP to form phosphatidylglycerol (PG). Last, cardiolipin synthase catalyzes the synthesis of cardiolipin by transferring a phosphatidyl group from a second CDP-diacylglycerol to PG. It requires a divalent metal cation cofactor. Newly synthesized cardiolipins undergo remodeling, a process carried out by the enzyme tafazzin. A mutated tafazzin gene disrupts this post-synthetic remodeling and causes Barth syndrome (BTHS), an X-linked human disease (PMID: 16973164). BTHS patients seem to lack acyl specificity and consequently, many potential cardiolipin species can exist (PMID: 16226238).

Steps:
1. NADH + Dihydroxyacetone phosphate + Hydrogen Ion => NAD + Glycerol 3-phosphate; enzyme: Glycerol-3-phosphate dehydrogenase [NAD(+)], cytoplasmic (GPD1)
2. Isotridecanoyl-CoA + Glycerol 3-phosphate => Coenzyme A + LPA(i-13:0/0:0); enzyme: Glycerol-3-phosphate acyltransferase 1, mitochondrial (GPAM)
3. LPA(i-13:0/0:0) + Isooctadecanoyl-CoA => Coenzyme A + PA(i-13:0/i-18:0); enzyme: 1-acyl-sn-glycerol-3-phosphate acyltransferase epsilon (AGPAT5)
4. Cytidine triphosphate + PA(i-13:0/i-18:0) => CDP-DG(i-13:0/i-18:0) + Pyrophosphate; enzyme: Phosphatidate cytidylyltransferase 2 (CDS2); EC 2.7.7.41
5. CDP-DG(i-13:0/i-18:0) + Glycerol 3-phosphate => Cytidine monophosphate + PGP(i-13:0/i-18:0); enzyme: CDP-diacylglycerol--glycerol-3-phosphate 3-phosphatidyltransferase, mitochondrial (PGS1); EC 2.7.8.5
6. PGP(i-13:0/i-18:0) + Water => PG(i-13:0/i-18:0) + Phosphate; enzyme: Phosphatidylglycerophosphatase and protein-tyrosine phosphatase 1 (PTPMT1)
7. PG(i-13:0/i-18:0) + CDP-DG(i-22:0/i-21:0) => Cytidine monophosphate + CL(i-13:0/i-18:0/i-22:0/i-21:0); enzyme: Cardiolipin synthase (CRLS1)

Linked pathways:
Glycolysis via Dihydroxyacetone phosphate

Proteins:
Phosphatidate cytidylyltransferase 2 (CDS2, O95674); Cardiolipin synthase (CRLS1, Q9UJA2); CDP-diacylglycerol--glycerol-3-phosphate 3-phosphatidyltransferase, mitochondrial (PGS1, Q32NB8); Glycerol-3-phosphate acyltransferase 1, mitochondrial (GPAM, Q9HCL2); Glycerol-3-phosphate dehydrogenase [NAD(+)], cytoplasmic (GPD1, P21695); Phosphatidylglycerophosphatase and protein-tyrosine phosphatase 1 (PTPMT1, Q8WUK0); 1-acyl-sn-glycerol-3-phosphate acyltransferase epsilon (AGPAT5, Q9NUQ2)

Metabolites:
CDP-DG(i-13:0/i-18:0); CDP-DG(i-22:0/i-21:0); CL(i-13:0/i-18:0/i-22:0/i-21:0); Coenzyme A; Cytidine monophosphate; Cytidine triphosphate; Dihydroxyacetone phosphate; Glycerol 3-phosphate; Hydrogen Ion; Isooctadecanoyl-CoA; Isotridecanoyl-CoA; LPA(i-13:0/0:0); NAD; NADH; PA(i-13:0/i-18:0); PG(i-13:0/i-18:0); PGP(i-13:0/i-18:0); Phosphate; Pyrophosphate; Water

References:
PMID 16678169, PMID 21173190, PMID 22409430, PMID 18238778, PMID 16460752, PMID 24549054, PMID 7772607, PMID 14702039, PMID 17974005